1962403.0 (lanl/friendlyNets): 6-hydroxymethyl-dihydropterin diphosphate biosynthesis II (Methanocaldococcus)
Organism: Novosphingobium sp. PC22D
3 reactions.
The model file names no subsystems; reactions are grouped by the subsystem or pathway that their identifiers have in BiGG, VMH, KEGG or MetaCyc, so a group may be only a fragment of its pathway.

reaction | equation | compartment | EC | gene rule | PMID
GTP cyclohydrolase IV | H2O + GTP → PPi + Formate + 2 H+ + (4R)-4-[(S)-(2-amino-4-oxo-3,4,7,8-tetrahydropteridin-6-yl)(hydroxy)methyl]-1,3,2-dioxaphospholan-2-olate 2-oxide | cytosol | 3.5.4.39 | - | -
7,8-dihydroneopterin 2',3'-cyclic phosphate 2'-phosphodiesterase | (4R)-4-[(S)-(2-amino-4-oxo-3,4,7,8-tetrahydropteridin-6-yl)(hydroxy)methyl]-1,3,2-dioxaphospholan-2-olate 2-oxide + H2O → (1S,2R)-1-(2-amino-4-oxo-3,4,7,8-tetrahydropteridin-6-yl)-1,3-dihydroxypropan-2-yl phosphate + H+ | cytosol | - | - | -
RXN-12358 | H2O + (1S,2R)-1-(2-amino-4-oxo-3,4,7,8-tetrahydropteridin-6-yl)-1,3-dihydroxypropan-2-yl phosphate → Phosphate + Dihydroneopterin | cytosol | 3.6.1.- | - | -